Histidine metabolism in Lampropedia cohaerens
Subsystem of 1610491.6 (emmamglass/ProbioticsAndWomensHealth), a genome-scale metabolic model of Lampropedia cohaerens. It holds 15 reactions and 21 genes.
The model file names no subsystems; reactions are grouped by the subsystem or pathway that their identifiers have in BiGG, VMH, KEGG or MetaCyc, so a group may be only a fragment of its pathway.
Gene identifiers with a prefix, such as cnc:CNE_BB1p05400, appear to be sequence matches in KEGG and can belong to other species.

reaction | equation | compartment | EC | gene rule | PMID
Imidazole acetaldehyde:NAD+ oxidoreductase | Imidazole acetaldehyde + H2O + NAD <=> 4-Imidazoleacetate + NADH + 2 H+ | cytosol | 1.2.1.3 | cnc:CNE_BB1p05400 | -
Phosphoribosyladenosine Triphosphate:Pyrophosphate Phosphoribosyltransferase | ATP + PRPP => PPi + H+ + Phosphoribosyl-ATP | cytosol | 2.4.2.17 | cke:B5M06_01090 or hpse:HPF_19705 | -
Phosphoribosyl-Atp Pyrophosphatase | Phosphoribosyl-ATP + H2O => Phosphoribosyl-AMP + PPi + 2 H+ | cytosol | 3.6.1.31 | vff:VITFI_CDS0187 or mela:C6568_04215 | -
1-(5-phospho-D-ribosyl)-AMP 1,6-hydrolase | H2O + Phosphoribosyl-AMP <=> phosphoribosylformiminoaicar-phosphate | cytosol | 3.5.4.19 | vff:VITFI_CDS0187 or rdp:RD2015_1283 | -
1-(5-Phosphoribosyl)-5-[(5-Phosphoribosylamino)Methylideneamino]Imidazole-4-Carboxamide Ketol-Isomerase | phosphoribosylformiminoaicar-phosphate <=> phosphoribulosylformimino-AICAR-phosphate | cytosol | 5.3.1.16 | amon:H9L24_19800 | -
GLUTAMIDOTRANS-RXN | L-Glutamine + phosphoribulosylformimino-AICAR-phosphate => L-Glutamate + H+ + D-erythro-imidazol-glycerol-phosphate + AICAR | cytosol | 2.4.2.-, 4.1.3.-, 4.3.2.10 | cbab:SMCB_1848 or ctt:CtCNB1_0719 | -
5-Amino-2-oxopentanoate:2-oxoglutarate aminotransferase | imidazole acetol-phosphate + L-Glutamate <=> L-histidinol-phosphate + 2-Oxoglutarate | cytosol | 2.6.1.9 | adn:Alide_1209 or ctes:O987_00835 | -
N-Formyl-L-glutamate amidohydrolase | N-Formyl-L-glutamate + H2O <=> L-Glutamate + Formate | cytosol | 3.5.1.68 | acio:EAG14_11790 or aoa:dqs_3138 | -
D-erythro-1-(Imidazol-4-yl)glycerol 3-phosphate hydro-lyase | D-erythro-imidazol-glycerol-phosphate => H2O + imidazole acetol-phosphate | cytosol | 4.2.1.19 | adn:Alide_0878 | -
Histidinol dehydrogenase | L-Histidinol + NAD <=> NADH + H+ + L-Histidinal | cytosol | 1.1.1.23 | aav:Aave_1024 | -
Histidinal dehydrogenase | L-Histidinal + H2O + NAD <=> L-Histidine + NADH + 2 H+ | cytosol | 1.1.1.23 | aav:Aave_1024 | -
L-Histidine Ammonia-Lyase (Urocanate-Forming) | L-Histidine => Urocanate + NH3 | cytosol | 4.3.1.3 | cof:FOZ74_06770 or del:DelCs14_0151 | -
4,5-Dihydro-4-oxo-5-imidazolepropanoate hydro-lyase | 4-Imidazolone-5-propanoate <=> H2O + Urocanate | cytosol | 4.2.1.49 | aav:Aave_2964 | -
4-imidazolone-5-propanoate amidohydrolase | H2O + 4-Imidazolone-5-propanoate => N-Formimino-L-glutamate | cytosol | 3.5.2.7 | del:DelCs14_0154 | -
N-Formimino-L-glutamate iminohydrolase | N-Formimino-L-glutamate + H2O <=> NH3 + N-Formyl-L-glutamate | cytosol | 3.5.3.13 | mno:Mnod_1040 or ctes:O987_00840 | -